Phenylalanine, tyrosine and tryptophan biosynthesis in Rhodotorula toruloides NP11
Subsystem of Rhodosporidium toruloides-GEM_v1.3.0 (ranaabarghout/kinGEMs), a genome-scale metabolic model of Rhodotorula toruloides NP11. It holds 31 reactions and 18 genes.
The model file names no subsystems; reactions are grouped by the subsystem or pathway that their identifiers have in BiGG, VMH, KEGG or MetaCyc, so a group may be only a fragment of its pathway.

- D-erythrose 4-phosphate + H2O + phosphoenolpyruvate → 7-phospho-2-dehydro-3-deoxy-D-arabino-heptonic acid + phosphate in the mitochondrion. 2-deoxy-D-arabino-heptulosonate 7-phosphate synthetase (EC 2.5.1.54), encoded by RHTO_02272 or RHTO_03757. Included by getModelFromHomology
- D-erythrose 4-phosphate + H2O + phosphoenolpyruvate → 7-phospho-2-dehydro-3-deoxy-D-arabino-heptonic acid + phosphate in the cytoplasm. 3-deoxy-D-arabino-heptulosonate 7-phosphate synthetase (EC 2.5.1.54), encoded by RHTO_02272 or RHTO_03757. Included by getModelFromHomology
- 7-phospho-2-dehydro-3-deoxy-D-arabino-heptonic acid → 3-dehydroquinate + phosphate in the cytoplasm. 3-dehydroquinate synthase (EC 1.1.1.25, 2.5.1.19, 2.7.1.71, 4.2.1.10, 4.2.3.4), encoded by RHTO_01057. Included by getModelFromHomology
- 3-dehydroquinate → 3-dehydroshikimate + H2O in the cytoplasm. 3-dehydroquinate dehydratase (EC 1.1.1.25, 2.5.1.19, 2.7.1.71, 4.2.1.10, 4.2.3.4), encoded by RHTO_01057. Included by getModelFromHomology
- 3-dehydroshikimate + H+ + NADPH → NADP(+) + shikimate in the cytoplasm. shikimate dehydrogenase (EC 1.1.1.25, 2.5.1.19, 2.7.1.71, 4.2.1.10, 4.2.3.4), encoded by RHTO_01057. Included by getModelFromHomology
- NADP(+) + prephenate → 3-(4-hydroxyphenyl)pyruvate + CO2 + NADPH in the cytoplasm. prephenate dehydrogenase (NADP) (EC 1.3.1.13), encoded by RHTO_05944. Included by getModelFromHomology
- 3-(4-hydroxyphenyl)pyruvate + L-glutamate → 2-oxoglutarate + L-tyrosine in the cytoplasm. tyrosine transaminase (EC 2.6.1.39, 2.6.1.57), encoded by RHTO_00143 or RHTO_07034. Identified by MENECO to produce biomass components
- 2-oxoglutarate + L-aspartate → L-glutamate + oxaloacetate in the cytoplasm. aspartate transaminase (EC 2.6.1.1), encoded by RHTO_00425. Included by getModelFromHomology
- 2-oxoadipic acid + L-glutamate → 2-oxoglutarate + L-2-aminoadipate in the cytoplasm. 2-aminoadipate transaminase (EC 2.6.1.39, 2.6.1.57, 2.6.1.7), encoded by RHTO_07353. Included by getModelFromHomology
- 2-oxoglutarate + erythro-4-hydroxy-L-glutamic acid → 4-hydroxy-2-oxoglutarate + L-glutamate in the cytoplasm. L-erythro-4-hydroxyglutamate:2-oxoglutarate aminotransferase (EC 2.6.1.1), encoded by RHTO_00425. Included by getModelFromHomology
- 3-(imidazol-4-yl)-2-oxopropyl dihydrogen phosphate + L-glutamate → 2-oxoglutarate + L-histidinol phosphate in the cytoplasm. histidinol-phosphate transaminase (EC 2.6.1.9), encoded by RHTO_06254. Included by getModelFromHomology
- 2-oxoglutarate + L-phenylalanine → keto-phenylpyruvate + L-glutamate in the cytoplasm. phenylalanine transaminase (EC 2.6.1.39, 2.6.1.57), encoded by RHTO_00143 or RHTO_07034. Identified by MENECO to produce biomass components
- keto-phenylpyruvate + L-tryptophan → indole-3-pyruvate + L-phenylalanine in the cytoplasm. tryptophan transaminase (EC 2.6.1.57, 2.6.1.7), encoded by RHTO_07034. Identified by MENECO to produce biomass components
- L-phenylalanine + pyruvate → keto-phenylpyruvate + L-alanine in the cytoplasm. phenylalanine transaminase (EC 2.6.1.57, 2.6.1.7), encoded by RHTO_07034. Identified by MENECO to produce biomass components
- 3-(4-hydroxyphenyl)pyruvate + L-alanine → L-tyrosine + pyruvate in the cytoplasm. tyrosine transaminase (EC 2.6.1.57, 2.6.1.7), encoded by RHTO_07034. Identified by MENECO to produce biomass components
- 2-oxoglutarate + L-tryptophan → indole-3-pyruvate + L-glutamate in the cytoplasm. tryptophan transaminase (EC 2.6.1.39, 2.6.1.57), encoded by RHTO_00143 or RHTO_07034. Identified by MENECO to produce biomass components
- ATP + shikimate → 3-phosphoshikimic acid + ADP + H+ in the cytoplasm. shikimate kinase (EC 1.1.1.25, 2.5.1.19, 2.7.1.71, 4.2.1.10, 4.2.3.4), encoded by RHTO_01057. Included by getModelFromHomology
- 3-phosphoshikimic acid + phosphoenolpyruvate → 5-O-(1-carboxyvinyl)-3-phosphoshikimic acid + phosphate in the cytoplasm. 3-phosphoshikimate 1-carboxyvinyltransferase (EC 1.1.1.25, 2.5.1.19, 2.7.1.71, 4.2.1.10, 4.2.3.4), encoded by RHTO_01057. Included by getModelFromHomology
- 5-O-(1-carboxyvinyl)-3-phosphoshikimic acid → chorismate + phosphate in the cytoplasm. chorismate synthase (EC 4.2.3.5), encoded by RHTO_05784. Included by getModelFromHomology
- chorismate + L-glutamine → anthranilate + H+ + L-glutamate + pyruvate in the cytoplasm. anthranilate synthase (EC 4.1.3.27), encoded by RHTO_02730 and RHTO_02564. Included by getModelFromHomology
- anthranilate + PRPP → diphosphate + N-(5-phospho-beta-D-ribosyl)anthranilate in the cytoplasm. anthranilate phosphoribosyltransferase (EC 2.4.2.18), encoded by RHTO_07763. Included by getModelFromHomology
- N-(5-phospho-beta-D-ribosyl)anthranilate → 1-(2-carboxyphenylamino)-1-deoxy-D-ribulose 5-phosphate in the cytoplasm. phosphoribosylanthranilate isomerase (EC 5.3.1.24), encoded by RHTO_02564. Identified from homology to Yarrowia lipolytica
- 1-(2-carboxyphenylamino)-1-deoxy-D-ribulose 5-phosphate + H+ → 1-C-(indol-3-yl)glycerol 3-phosphate + CO2 + H2O in the cytoplasm. indole-3-glycerol-phosphate synthase (EC 4.1.1.48, 4.1.3.27), encoded by RHTO_02564. Included by getModelFromHomology
- 1-C-(indol-3-yl)glycerol 3-phosphate + L-serine → glyceraldehyde 3-phosphate + H2O + L-tryptophan in the cytoplasm. tryptophan synthase (indoleglycerol phosphate) (EC 4.2.1.20), encoded by RHTO_04213 or RHTO_04214. Included by getModelFromHomology
- chorismate → prephenate in the cytoplasm. chorismate mutase (EC 5.4.99.5), encoded by RHTO_03895. Included by getModelFromHomology
- H+ + prephenate → CO2 + H2O + keto-phenylpyruvate in the cytoplasm. prephenate dehydratase (EC 4.2.1.51), encoded by RHTO_03474. Included by getModelFromHomology
- L-glutamate + oxaloacetate → 2-oxoglutarate + L-aspartate in the mitochondrion. aspartate transaminase (EC 2.6.1.1), encoded by RHTO_01027. Included by getModelFromHomology
- 2-oxoglutarate + erythro-4-hydroxy-L-glutamic acid → 4-hydroxy-2-oxoglutarate + L-glutamate in the mitochondrion. L-erythro-4-hydroxyglutamate:2-oxoglutarate aminotransferase (EC 2.6.1.1), encoded by RHTO_01027. Included by getModelFromHomology
- 2-oxoglutarate + L-aspartate → L-glutamate + oxaloacetate in the peroxisome. aspartate transaminase (EC 2.6.1.1), encoded by RHTO_00425. Included by getModelFromHomology
- 3-(4-hydroxyphenyl)pyruvate + L-glutamate → 2-oxoglutarate + L-tyrosine in the peroxisome. tyrosine transaminase (EC 2.6.1.1), encoded by RHTO_00425. Included by getModelFromHomology
- 2-oxoglutarate + erythro-4-hydroxy-L-glutamic acid → 4-hydroxy-2-oxoglutarate + L-glutamate in the peroxisome. L-erythro-4-hydroxyglutamate:2-oxoglutarate aminotransferase (EC 2.6.1.1), encoded by RHTO_00425. Included by getModelFromHomology